Cecum.out.p_ctg.gfa.seq.fa.len.linear.fa.bin.510 (ParkinsonLab/ChickenGIT_modeling): wax esters biosynthesis II
Organism: an organism or community that the file does not name
33 reactions.

1. Butanoate:CoA ligase (AMP-forming) (rxn00873_c0), EC 6.2.1.3
   ATP + CoA + Butyrate -> PPi + H+ + AMP + Butyryl-CoA  (cytosol)

2. Palmitate:CoA ligase (AMP-forming) (rxn00947_c0), EC 6.2.1.3
   ATP + CoA + Palmitate -> PPi + H+ + AMP + Palmitoyl-CoA  (cytosol)

3. FACOAL140(ISO) (rxn05247_c0), EC 6.2.1.3
   ATP + CoA + fa1 -> PPi + AMP + fa1coa  (cytosol)

4. FACOAL150(anteiso) (rxn05248_c0), EC 6.2.1.3
   ATP + CoA + fa4 -> PPi + AMP + fa4coa  (cytosol)

5. FACOAL150(ISO) (rxn05249_c0), EC 6.2.1.3
   ATP + CoA + fa3 -> PPi + AMP + fa3coa  (cytosol)

6. FACOAL160(ISO) (rxn05250_c0), EC 6.2.1.3
   ATP + CoA + fa6 -> PPi + AMP + fa6coa  (cytosol)

7. FACOAL170(anteiso) (rxn05251_c0), EC 6.2.1.3
   ATP + CoA + fa12 -> PPi + AMP + fa12coa  (cytosol)

8. FACOAL170(ISO) (rxn05252_c0), EC 6.2.1.3
   ATP + CoA + fa11 -> PPi + AMP + fa11coa  (cytosol)

9. acyl-coenzyme A ligase (rxn05736_c0), EC 6.2.1.3
   ATP + CoA + Myristic acid -> PPi + H+ + AMP + Myristoyl-CoA  (cytosol)

10. fatty-acid-CoA ligase (decanoate transport via vectoral Co-A coupling) (rxn08448_c0), EC 6.2.1.3
   ATP [cytosol] + CoA [cytosol] + H+ [extracellular space] + Decanoate [extracellular space] -> PPi [cytosol] + 2 H+ [cytosol] + AMP [cytosol] + Decanoyl-CoA [cytosol]

11. fatty-acid-CoA ligase (dodecanoate transport via vectoral Co-A coupling) (rxn08449_c0), EC 6.2.1.3
   ATP [cytosol] + CoA [cytosol] + H+ [extracellular space] + ddca [extracellular space] -> PPi [cytosol] + 2 H+ [cytosol] + AMP [cytosol] + Lauroyl-CoA [cytosol]

12. fatty-acid-CoA ligase (tetradecanoate transport via vectoral Co-A coupling) (rxn08450_c0), EC 6.2.1.3
   ATP [cytosol] + CoA [cytosol] + H+ [extracellular space] + Myristic acid [extracellular space] -> PPi [cytosol] + 2 H+ [cytosol] + AMP [cytosol] + Myristoyl-CoA [cytosol]

13. fatty-acid-CoA ligase (tetradecenoate transport via vectoral Co-A coupling) (rxn08451_c0), EC 6.2.1.3
   ATP [cytosol] + CoA [cytosol] + H+ [extracellular space] + tetradecenoate [extracellular space] -> PPi [cytosol] + H+ [cytosol] + AMP [cytosol] + Tetradecenoyl-CoA [cytosol]

14. fatty-acid-CoA ligase (hexadecanoate transport via vectoral Co-A coupling) (rxn08452_c0), EC 6.2.1.3
   ATP [cytosol] + CoA [cytosol] + H+ [extracellular space] + Palmitate [extracellular space] -> PPi [cytosol] + 2 H+ [cytosol] + AMP [cytosol] + Palmitoyl-CoA [cytosol]

15. fatty-acid-CoA ligase (hexadecenoate transport via vectoral Co-A coupling) (rxn08453_c0), EC 6.2.1.3
   ATP [cytosol] + CoA [cytosol] + H+ [extracellular space] + hexadecenoate [extracellular space] -> PPi [cytosol] + H+ [cytosol] + AMP [cytosol] + Hexadecenoyl-CoA [cytosol]

16. fatty-acid-CoA ligase (octadecanoate transport via vectoral Co-A coupling) (rxn08454_c0), EC 6.2.1.3
   ATP [cytosol] + CoA [cytosol] + H+ [extracellular space] + ocdca [extracellular space] -> PPi [cytosol] + 2 H+ [cytosol] + AMP [cytosol] + strcoa [cytosol]

17. fatty-acid-CoA ligase (octadecenoate transport via vectoral Co-A coupling) (rxn08455_c0), EC 6.2.1.3
   ATP [cytosol] + CoA [cytosol] + H+ [extracellular space] + octadecenoate [extracellular space] -> PPi [cytosol] + H+ [cytosol] + AMP [cytosol] + Octadecenoyl-CoA [cytosol]

18. fatty-acid-CoA ligase (hexanoate transport via vectoral Co-A coupling) (rxn08456_c0), EC 6.2.1.3
   ATP [cytosol] + CoA [cytosol] + H+ [extracellular space] + Hexanoate [extracellular space] -> PPi [cytosol] + 2 H+ [cytosol] + AMP [cytosol] + Hexanoyl-CoA [cytosol]

19. fatty-acid-CoA ligase (octanoate transport via vectoral Co-A coupling) (rxn08457_c0), EC 6.2.1.3
   ATP [cytosol] + CoA [cytosol] + H+ [extracellular space] + octanoate [extracellular space] -> PPi [cytosol] + 2 H+ [cytosol] + AMP [cytosol] + Octanoyl-CoA [cytosol]

20. octanoyl-CoA ligase (rxn09444_c0), EC 6.2.1.3
   ATP + CoA + octanoate -> PPi + H+ + AMP + Octanoyl-CoA  (cytosol)

21. fatty-acid--CoA ligase (octadecynoate) (rxn09447_c0), EC 6.2.1.3
   ATP + CoA + octadecynoate -> PPi + AMP + Octadecynoyl-CoA  (cytosol)

22. acyl-coenzyme A ligase (rxn09449_c0), EC 6.2.1.3
   ATP + CoA + ocdca -> PPi + H+ + AMP + strcoa  (cytosol)

23. acyl-coenzyme A ligase (rxn09452_c0), EC 6.2.1.3
   ATP + CoA + ddca -> PPi + H+ + AMP + Lauroyl-CoA  (cytosol)

24. fatty-acid--CoA ligase (decanoate), peroxisomal (rxn09453_c0), EC 6.2.1.3
   ATP + CoA + Decanoate -> PPi + H+ + AMP + Decanoyl-CoA  (cytosol)

25. fatty-acid--CoA ligase (Iso-C16:1) (rxn10019_c0), EC 6.2.1.3
   ATP + CoA + Fatty acid (Iso-C16:1) <-> PPi + H+ + AMP + Iso-C16:1 CoA  (cytosol)

26. fatty-acid--CoA ligase (anteiso-C17:1) (rxn10020_c0), EC 6.2.1.3
   ATP + CoA + Fatty acid (Anteiso-C17:1) <-> PPi + H+ + AMP + Anteiso-C17:1 CoA  (cytosol)

27. fatty-acid--CoA ligase (Iso-C17:1) (rxn10021_c0), EC 6.2.1.3
   ATP + CoA + Fatty acid (Iso-C17:1) <-> PPi + H+ + AMP + Iso-C17:1 CoA  (cytosol)

28. fatty-acid--CoA ligase (Iso-C14:0) (rxn10404_c0), EC 6.2.1.3
   ATP + CoA + fa1 -> PPi + AMP + Iso-C14:0 CoA  (cytosol)

29. fatty-acid--CoA ligase (anteiso-C15:0) (rxn10405_c0), EC 6.2.1.3
   ATP + CoA + fa4 -> PPi + AMP + Anteiso-C15:0 CoA  (cytosol)

30. fatty-acid--CoA ligase (Iso-C15:0) (rxn10406_c0), EC 6.2.1.3
   ATP + CoA + fa3 -> PPi + AMP + Iso-C15:0 CoA  (cytosol)

31. fatty-acid--CoA ligase (Iso-C16:0) (rxn10407_c0), EC 6.2.1.3
   ATP + CoA + fa6 -> PPi + AMP + Iso-C16:0 CoA  (cytosol)

32. fatty-acid--CoA ligase (Iso-C17:0) (rxn10409_c0), EC 6.2.1.3
   ATP + CoA + fa11 -> PPi + AMP + Iso-C17:0 CoA  (cytosol)

33. acyl coa transferase (c18:1(c9)) (rxn12282_c0), EC 6.2.1.3
   ATP + CoA + Oleate -> PPi + H+ + AMP + cis-octadec-9-enoyl-coa  (cytosol)